Tyrosine metabolism - Staphylococcus aureus subsp. aureus HO 5096 0412 (MRSA)
KEGG pathway sux00350
Organism: Staphylococcus aureus subsp. aureus HO 5096 0412 (MRSA) (Prokaryotes > Bacteria > Bacilli > Staphylococcus)
Genes are placed on KEGG's reference pathway by orthology. The organism may not use every step.
Class: Metabolism > Amino acid metabolism

[Reactions]
* L-Tyrosine <=> 3-(4-Hydroxyphenyl)pyruvate. L-Tyrosine + 2-Oxoglutarate <=> 3-(4-Hydroxyphenyl)pyruvate + L-Glutamate (R00734, EC 2.6.1.9). Catalysed by histidinol-phosphate aminotransferase: SAEMRSA15_06500, SAEMRSA15_25830.
* 3,4-Dihydroxyphenylethyleneglycol <=> 3,4-Dihydroxymandelaldehyde. 3,4-Dihydroxyphenylethyleneglycol + NAD+ <=> 3,4-Dihydroxymandelaldehyde + NADH + H+ (R04880, EC 1.1.1.1). Catalysed by acetaldehyde dehydrogenase / alcohol dehydrogenase: adhE (SAEMRSA15_01130); alcohol dehydrogenase, propanol-preferring: adhA (SAEMRSA15_05330).
